# Glycine, serine and threonine metabolism - Bradyrhizobium sp. CCGE-LA001
KEGG pathway brc00260
Organism: Bradyrhizobium sp. CCGE-LA001 (Prokaryotes > Bacteria > Alphaproteobacteria > Bradyrhizobium)
Derived from the reference map by orthology, which does not show that the pathway is active here.
Only part of this genome's gene assignments is listed here.
Class: Metabolism > Amino acid metabolism

Serine is derived from 3-phospho-D-glycerate, an intermediate of glycolysis, and glycine is derived from serine. Threonine is an essential amino acid, which animals cannot synthesize. In bacteria and plants, threonine is derived from aspartate.

Threonine biosynthesis, aspartate => homoserine => threonine (module M00018, complete in this genome):
Step 1: L-Aspartate => 4-Phospho-L-aspartate. ATP + L-Aspartate <=> ADP + 4-Phospho-L-aspartate (R00480, EC 2.7.2.4). Catalysed by aspartate kinase: BCCGELA001_02760.
Step 2: 4-Phospho-L-aspartate => L-Aspartate 4-semialdehyde. L-Aspartate 4-semialdehyde + Orthophosphate + NADP+ <=> 4-Phospho-L-aspartate + NADPH + H+ (R02291, EC 1.2.1.11). Catalysed by aspartate-semialdehyde dehydrogenase: BCCGELA001_01695, BCCGELA001_19885.
Step 3: L-Aspartate 4-semialdehyde <=> L-Homoserine. L-Homoserine + NAD+ <=> L-Aspartate 4-semialdehyde + NADH + H+ (R01773, EC 1.1.1.3). Catalysed by homoserine dehydrogenase: BCCGELA001_18225. Alternatively: L-Homoserine + NADP+ <=> L-Aspartate 4-semialdehyde + NADPH + H+ (R01775, EC 1.1.1.3). Catalysed by homoserine dehydrogenase: BCCGELA001_18225.
Step 4: L-Homoserine => O-Phospho-L-homoserine. ATP + L-Homoserine <=> ADP + O-Phospho-L-homoserine (R01771, EC 2.7.1.39). Catalysed by homoserine kinase type II: BCCGELA001_04525.
Step 5: O-Phospho-L-homoserine => L-Threonine. O-Phospho-L-homoserine + H2O <=> L-Threonine + Orthophosphate (R01466, EC 4.2.3.1). Catalysed by threonine synthase: BCCGELA001_07500, BCCGELA001_20280, BCCGELA001_33715.

Serine biosynthesis, glycerate-3P => serine (module M00020, complete in this genome):
Step 1: 3-Phospho-D-glycerate <=> 3-Phosphonooxypyruvate. 3-Phospho-D-glycerate + NAD+ <=> 3-Phosphonooxypyruvate + NADH + H+ (R01513, EC 1.1.1.95). Catalysed by D-3-phosphoglycerate dehydrogenase / 2-oxoglutarate reductase: BCCGELA001_04060, BCCGELA001_06895, BCCGELA001_09060, BCCGELA001_10240, BCCGELA001_13065, BCCGELA001_14285, BCCGELA001_19525, BCCGELA001_31595.
Step 2: 3-Phosphonooxypyruvate <=> O-Phospho-L-serine. O-Phospho-L-serine + 2-Oxoglutarate <=> 3-Phosphonooxypyruvate + L-Glutamate (R04173, EC 2.6.1.52). Catalysed by phosphoserine aminotransferase: BCCGELA001_06890.
Step 3: O-Phospho-L-serine => L-Serine. O-Phospho-L-serine + H2O <=> L-Serine + Orthophosphate (R00582, EC 3.1.3.3). Catalysed by phosphoserine phosphatase: BCCGELA001_10410.

Glycine cleavage system (module M00621, complete in this genome):
Step 1: Glycine + Lipoylprotein <=> [Protein]-S8-aminomethyldihydrolipoyllysine + CO2 (R03425, EC 1.4.4.2). Catalysed by glycine cleavage system P protein (glycine dehydrogenase): BCCGELA001_24520.
Step 2: [Protein]-S8-aminomethyldihydrolipoyllysine + Tetrahydrofolate <=> Dihydrolipoylprotein + 5,10-Methylenetetrahydrofolate + Ammonia (R04125, EC 2.1.2.10). Catalysed by glycine cleavage system T protein (aminomethyltransferase): gcvT (BCCGELA001_24510).
Step 3: Dihydrolipoylprotein => Lipoylprotein. Dihydrolipoylprotein + NAD+ <=> Lipoylprotein + NADH + H+ (R03815, EC 1.8.1.4). Catalysed by dihydrolipoyl dehydrogenase: BCCGELA001_01970, BCCGELA001_20285.
Step 4: From the substrate of step 2: Glycine + Tetrahydrofolate => Ammonia + 5,10-Methylenetetrahydrofolate. Glycine + Tetrahydrofolate + NAD+ <=> 5,10-Methylenetetrahydrofolate + Ammonia + CO2 + NADH + H+ (R01221, EC 1.4.1.27). Catalysed by glycine cleavage system P protein (glycine dehydrogenase): BCCGELA001_24520; dihydrolipoyl dehydrogenase: BCCGELA001_01970, BCCGELA001_20285; glycine cleavage system T protein (aminomethyltransferase): gcvT.

Ectoine biosynthesis, aspartate => ectoine (module M00033, partly present):
Step 1: L-Aspartate => 4-Phospho-L-aspartate. Reaction R00480 (BCCGELA001_02760), as in step 1 of module M00018.
Step 2: 4-Phospho-L-aspartate => L-Aspartate 4-semialdehyde. Reaction R02291 (BCCGELA001_01695, BCCGELA001_19885), as in step 2 of module M00018.
Step 3: L-Aspartate 4-semialdehyde => L-2,4-Diaminobutanoate. L-Glutamate + L-Aspartate 4-semialdehyde <=> 2-Oxoglutarate + L-2,4-Diaminobutanoate (R06977, EC 2.6.1.76). Catalysed by diaminobutyrate-2-oxoglutarate transaminase: BCCGELA001_29600; L-2,4-diaminobutyrate transaminase: BCCGELA001_29730.
Step 4: L-2,4-Diaminobutanoate => N(gamma)-Acetyldiaminobutyrate. Reaction R06978.
Step 5: N(gamma)-Acetyldiaminobutyrate => Ectoine. N(gamma)-Acetyldiaminobutyrate <=> H2O + Ectoine (R06979, EC 4.2.1.108). Catalysed by L-ectoine synthase: BCCGELA001_30775.

Further reactions:
Glycine <=> L-Serine. 5,10-Methylenetetrahydrofolate + Glycine + H2O <=> Tetrahydrofolate + L-Serine (R00945, EC 2.1.2.1). Catalysed by glycine hydroxymethyltransferase: glyA (BCCGELA001_21340).
L-Serine => Pyruvate. L-Serine <=> Pyruvate + Ammonia (R00220, EC 4.3.1.19). Catalysed by threonine dehydratase: BCCGELA001_20085, BCCGELA001_25115.
Ectoine => N(alpha)-Acetyl-L-2,4-diaminobutyrate. Ectoine + H2O <=> N(alpha)-Acetyl-L-2,4-diaminobutyrate (R09800, EC 3.5.4.44). Catalysed by ectoine hydrolase: BCCGELA001_29725.
L-Serine + L-Homocysteine => L-Cystathionine. L-Serine + L-Homocysteine <=> L-Cystathionine + H2O (R01290, EC 4.2.1.22). Catalysed by cystathionine beta-synthase: BCCGELA001_29565.
5-Hydroxyectoine <=> (2S,3S)-2-Acetamido-3-hydroxy-4-aminobutyrate. 5-Hydroxyectoine + H2O <=> (2S,3S)-2-Acetamido-3-hydroxy-4-aminobutyrate (R13638, EC 3.5.4.44). Catalysed by ectoine hydrolase: BCCGELA001_29725.
L-Threonine <=> Glycine. L-Threonine <=> Glycine + Acetaldehyde (R00751, EC 4.1.2.48). Catalysed by threonine aldolase: BCCGELA001_24350.
Aminoacetone => Methylglyoxal. Aminoacetone + H2O + Oxygen <=> Methylglyoxal + Ammonia + Hydrogen peroxide (R02529, EC 1.4.3.21, 1.4.3.4). Catalysed by monoamine oxidase: BCCGELA001_01485; primary-amine oxidase: tynA (BCCGELA001_19020).
Glycine <=> Glyoxylate. Glycine + 2-Oxoglutarate <=> Glyoxylate + L-Glutamate (R00372, EC 2.6.1.44). Catalysed by alanine-glyoxylate transaminase / serine-glyoxylate transaminase / serine-pyruvate transaminase: BCCGELA001_02325, BCCGELA001_25665, BCCGELA001_25670.
Glycine => 5-Aminolevulinate. Succinyl-CoA + Glycine <=> 5-Aminolevulinate + CoA + CO2 (R00830, EC 2.3.1.37). Catalysed by 5-aminolevulinate synthase: BCCGELA001_33620.
Glycine <=> L-Allothreonine. L-Allothreonine <=> Glycine + Acetaldehyde (R06171, EC 4.1.2.48). Catalysed by threonine aldolase: BCCGELA001_24350.
L-Allothreonine => L-2-Amino-3-oxobutanoic acid. L-Allothreonine + NADP+ <=> L-2-Amino-3-oxobutanoic acid + NADPH + H+ (R10851, EC 1.1.1.381). Catalysed by 3-hydroxy acid dehydrogenase / malonic semialdehyde reductase: BCCGELA001_10820.
L-Threonine => 2-Oxobutanoate. L-Threonine <=> 2-Oxobutanoate + Ammonia (R00996, EC 4.3.1.19). Catalysed by threonine dehydratase: BCCGELA001_20085, BCCGELA001_25115.
L-Serine <=> Hydroxypyruvate. L-Serine + Pyruvate <=> Hydroxypyruvate + L-Alanine (R00585, EC 2.6.1.51). Catalysed by alanine-glyoxylate transaminase / serine-glyoxylate transaminase / serine-pyruvate transaminase: BCCGELA001_02325, BCCGELA001_25665, BCCGELA001_25670.
L-Serine <=> Glycine. L-Serine + Glyoxylate <=> Hydroxypyruvate + Glycine (R00588, EC 2.6.1.45). Catalysed by alanine-glyoxylate transaminase / serine-glyoxylate transaminase / serine-pyruvate transaminase: BCCGELA001_02325, BCCGELA001_25665, BCCGELA001_25670.
L-Serine => L-Cysteine. L-Serine + Hydrogen sulfide <=> L-Cysteine + H2O (R00891, EC 4.2.1.22). Catalysed by cystathionine beta-synthase: BCCGELA001_29565.
L-Serine => Phosphatidylserine. CDP-diacylglycerol + L-Serine <=> CMP + Phosphatidylserine (R01800, EC 2.7.8.8). Catalysed by CDP-diacylglycerol---serine O-phosphatidyltransferase: BCCGELA001_15770, BCCGELA001_29055.
L-Serine => L-Tryptophan. L-Serine + Indoleglycerol phosphate <=> L-Tryptophan + D-Glyceraldehyde 3-phosphate + H2O (R02722, EC 4.2.1.20). Catalysed by tryptophan synthase alpha chain: trpA (BCCGELA001_00410); tryptophan synthase beta chain: BCCGELA001_00415.
D-Glycerate <=> Hydroxypyruvate. D-Glycerate + NAD+ <=> Hydroxypyruvate + NADH + H+ (R01388, EC 1.1.1.81). Catalysed by glyoxylate/hydroxypyruvate reductase: BCCGELA001_32120.
D-Glycerate <=> Hydroxypyruvate. D-Glycerate + NADP+ <=> Hydroxypyruvate + NADPH + H+ (R01392, EC 1.1.1.79, 1.1.1.81). Catalysed by glyoxylate/hydroxypyruvate reductase: BCCGELA001_32120.
D-Glycerate => 2-Phospho-D-glycerate. D-Glycerate + ATP <=> 2-Phospho-D-glycerate + ADP (R08572, EC 2.7.1.165). Catalysed by glycerate 2-kinase: BCCGELA001_32940.
2-Phospho-D-glycerate <=> 3-Phospho-D-glycerate (R01518, EC 5.4.2.11). Catalysed by 2,3-bisphosphoglycerate-dependent phosphoglycerate mutase: BCCGELA001_00715.

Modules complete in this genome:
Serine biosynthesis, glycerate-3P => serine (M00020)
Threonine biosynthesis, aspartate => homoserine => threonine (M00018)
Glycine cleavage system (M00621)
